SRR9206047.asm1 (Gibbons-Lab/2021_microbiome_course_data): Metabolite Repair
Organism: an organism or community that the file does not name
8 reactions and 2 genes.
The model file names no subsystems; reactions are grouped by the subsystem or pathway that their identifiers have in BiGG, VMH, KEGG or MetaCyc, so a group may be only a fragment of its pathway.

1. NADH hydratase (NADHHR)
   H2O + NADH → (R)-NADHX  (cytosol)
   Genes: k141_157_74 (can also be spontaneous)

2. NADHX epimerase (NADHXE)
   Adenosine 5'-(3-{5-[(2S)-5-carbamoyl-2-hydroxy-3,4-dihydropyridin-1-yl]-5-deoxy-?-D-ribofuranosyl} dihydrogen diphosphate) ⇌ (R)-NADHX  (cytosol)
   Genes: k141_181_144

3. NADH hydratase (NADHHS)
   H2O + NADH → Adenosine 5'-(3-{5-[(2S)-5-carbamoyl-2-hydroxy-3,4-dihydropyridin-1-yl]-5-deoxy-?-D-ribofuranosyl} dihydrogen diphosphate)  (cytosol)
   Genes: k141_157_74 (can also be spontaneous)

4. NADHX dehydratase (NADHXD)
   ADP + Adenosine 5'-(3-{5-[(2S)-5-carbamoyl-2-hydroxy-3,4-dihydropyridin-1-yl]-5-deoxy-?-D-ribofuranosyl} dihydrogen diphosphate) → AMP + H+ + NADH + Phosphate  (cytosol)
   Genes: k141_181_144

5. NADPH hydratase (NADPHHR)
   H2O + NADPH → (R)-NADPHX  (cytosol)
   Genes: k141_157_74 (can also be spontaneous)

6. NADPHX epimerase (NADPHXE)
   (R)-NADPHX ⇌ (S)-NADPHX  (cytosol)
   Genes: k141_181_144

7. NADPHX dehydratase (NADPHXD)
   ADP + (S)-NADPHX → AMP + H+ + NADPH + Phosphate  (cytosol)
   Genes: k141_181_144

8. NADPH hydratase (NADPHHS)
   H2O + NADPH → (S)-NADPHX  (cytosol)
   Genes: k141_157_74 (can also be spontaneous)